Model Exported from COBRA Toolbox (hongzhonglu/yeast_GEM_multi_omics_analysis): Ubiquinone and other terpenoid-quinone biosynthesis
Organism: Saccharomyces cerevisiae S288C
3 reactions.

1. 4-hydroxybenzoate formation (r_0070)
   4-hydroxybenzoyl-CoA + H2O => 4-hydroxybenzoate + CoA + H+  (cytoplasm)

2. geranylgeranyltranstransferase (r_0461)
   geranylgeranyl diphosphate + isopentenyl diphosphate => diphosphate + pentaprenyl diphosphate  (cytoplasm)

3. chorismate pyruvate lyase (r_1685)
   chorismate => 4-hydroxybenzoate + pyruvate  (cytoplasm)